One subsystem of AGORA2 Roseburia nov ERR2221407, a genome-scale metabolic model of Roseburia nov ERR2221407, version 2.01: 26 reactions and 29 genes.

1. alcohol dehydrogenase (ethanol), EC 1.1.1.1, 1.1.1.71
   Ethanol + NAD+ <=> Acetaldehyde + H+ + NADH  (cytosol)
   Genes: ERR2221407.contigs.RAST.CDS.2298 or ERR2221407.contigs.RAST.CDS.1358

2. Aldehyde Dehydrogenase (Acetaldehyde, NAD), EC 1.2.1.3, 1.2.1.5
   Acetaldehyde + H2O + NAD+ => Acetate + 2 H+ + NADH  (cytosol)
   Genes: ERR2221407.contigs.RAST.CDS.3563

3. Acetyl Coenzyme A Synthetase, EC 6.2.1.1
   Acetate + ATP + CoA => Acetyl-CoA + AMP + Diphosphate  (cytosol)

4. Enolase, EC 4.2.1.11
   D-Glycerate 2-phosphate <=> H2O + Phosphoenolpyruvate  (cytosol)
   Genes: ERR2221407.contigs.RAST.CDS.2874 or ERR2221407.contigs.RAST.CDS.2481

5. Pyruvate Kinase, EC 2.7.1.40
   ADP + H+ + Phosphoenolpyruvate => ATP + Pyruvate  (cytosol)
   Genes: ERR2221407.contigs.RAST.CDS.2719

6. L-Lactate Dehydrogenase, EC 1.1.1.27
   L-lactate + NAD+ <=> H+ + NADH + Pyruvate  (cytosol)
   Genes: ERR2221407.contigs.RAST.CDS.1264 or ERR2221407.contigs.RAST.CDS.2556

7. Pyruvate,phosphate dikinase., EC 2.7.9.1
   ATP + phosphate + Pyruvate => AMP + H+ + Phosphoenolpyruvate + Diphosphate  (cytosol)
   Genes: ERR2221407.contigs.RAST.CDS.2111

8. fructose-1-phosphate kinase, EC 2.7.1.56
   ATP + D-Fructose 1-phosphate => ADP + D-Fructose 1,6-bisphosphate + H+  (cytosol)
   Genes: ERR2221407.contigs.RAST.CDS.1195 and unknown gene

9. Fructose-Bisphosphate Aldolase, EC 4.1.2.13
   D-Fructose 1,6-bisphosphate <=> Dihydroxyacetone phosphate + Glyceraldehyde 3-phosphate  (cytosol)
   Genes: ERR2221407.contigs.RAST.CDS.841

10. Triose-Phosphate Isomerase, EC 5.3.1.1
   Dihydroxyacetone phosphate <=> Glyceraldehyde 3-phosphate  (cytosol)
   Genes: ERR2221407.contigs.RAST.CDS.2486

11. Glyceraldehyde-3-Phosphate Dehydrogenase, EC 1.2.1.12, 1.2.1.59
   Glyceraldehyde 3-phosphate + NAD+ + phosphate <=> 3-Phospho-D-glyceroyl phosphate + H+ + NADH  (cytosol)
   Genes: ERR2221407.contigs.RAST.CDS.2488

12. Acylphosphatase, EC 3.6.1.7
   3-Phospho-D-glyceroyl phosphate + H2O => 3-Phospho-D-glycerate + H+ + phosphate  (cytosol)
   Genes: ERR2221407.contigs.RAST.CDS.1955

13. Phosphoglycerate Kinase, EC 2.7.2.3
   3-Phospho-D-glycerate + ATP <=> 3-Phospho-D-glyceroyl phosphate + ADP  (cytosol)
   Genes: ERR2221407.contigs.RAST.CDS.2487

14. Phosphoglycerate Mutase, EC 5.4.2.1, 5.4.2.11, 5.4.2.12
   D-Glycerate 2-phosphate <=> 3-Phospho-D-glycerate  (cytosol)
   Genes: ERR2221407.contigs.RAST.CDS.1180 or ERR2221407.contigs.RAST.CDS.2485

15. Fructose-Bisphosphatase, EC 3.1.3.11
   D-Fructose 1,6-bisphosphate + H2O => D-Fructose 6-phosphate + phosphate  (cytosol)
   Genes: ERR2221407.contigs.RAST.CDS.2552

16. beta-D-Glucose 6-phosphate ketol-isomerase, EC 5.3.1.9
   beta-D-glucose 6-phosphate <=> D-Fructose 6-phosphate  (cytosol)
   Genes: ERR2221407.contigs.RAST.CDS.2631

17. Phosphofructokinase, EC 2.7.1.11
   ATP + D-Fructose 6-phosphate => ADP + D-Fructose 1,6-bisphosphate + H+  (cytosol)
   Genes: ERR2221407.contigs.RAST.CDS.1017 or ERR2221407.contigs.RAST.CDS.2758 or ERR2221407.contigs.RAST.CDS.1338

18. Glucose-6-Phosphate Isomerase, EC 5.3.1.9
   D-Glucose 6-phosphate <=> D-Fructose 6-phosphate  (cytosol)
   Genes: ERR2221407.contigs.RAST.CDS.2631

19. aldose 1-epimerase (glucose), reversible, EC 5.1.3.3
   beta D-glucose <=> D-glucose  (cytosol)
   Genes: ERR2221407.contigs.RAST.CDS.1982

20. Hexokinase (D-Glucose:ATP), EC 2.7.1.1, 2.7.1.2
   ATP + D-glucose => ADP + D-Glucose 6-phosphate + H+  (cytosol)
   Genes: ERR2221407.contigs.RAST.CDS.1968

21. alpha-D-Glucose 6-phosphate ketol-isomerase, EC 5.3.1.9
   D-Glucose 6-phosphate <=> beta-D-glucose 6-phosphate  (cytosol)
   Genes: ERR2221407.contigs.RAST.CDS.2631

22. Phosphoglucomutase, EC 5.4.2.2, 5.4.2.5, 5.4.2.8
   D-Glucose 1-phosphate <=> D-Glucose 6-phosphate  (cytosol)
   Genes: ERR2221407.contigs.RAST.CDS.2789

23. glucose-1-phosphate adenylyltransferase, EC 2.7.7.27
   ATP + D-Glucose 1-phosphate + H+ => ADP alpha-D-glucoside(2-) + Diphosphate  (cytosol)
   Genes: (ERR2221407.contigs.RAST.CDS.3601 or ERR2221407.contigs.RAST.CDS.1421 or ERR2221407.contigs.RAST.CDS.1420) and ERR2221407.contigs.RAST.CDS.3600

24. ATPD-glucose 6-phosphotransferase, EC 2.7.1.1
   ATP + beta D-glucose => ADP + beta-D-glucose 6-phosphate + H+  (cytosol)
   Genes: ERR2221407.contigs.RAST.CDS.1968

25. Phosphofructokinase, EC 2.7.1.11
   ATP + D-Tagatose 6-phosphate => ADP + H+ + D-Tagatose 1,6-biphosphate  (cytosol)
   Genes: (ERR2221407.contigs.RAST.CDS.1195 and unknown gene) or (ERR2221407.contigs.RAST.CDS.1338 or ERR2221407.contigs.RAST.CDS.1017 or ERR2221407.contigs.RAST.CDS.2758)

26. D-Glyceraldehyde:NAD+ Oxidoreductase Ec:1.2.1.3
   D-Glyceraldehyde + H2O + NAD+ <=> D-glycerate + 2 H+ + NADH  (cytosol)
   Genes: ERR2221407.contigs.RAST.CDS.3563

Genes: ERR2221407.contigs.RAST.CDS.1955, ERR2221407.contigs.RAST.CDS.2298, ERR2221407.contigs.RAST.CDS.1358, ERR2221407.contigs.RAST.CDS.3563, ERR2221407.contigs.RAST.CDS.2874, ERR2221407.contigs.RAST.CDS.2481, ERR2221407.contigs.RAST.CDS.841, ERR2221407.contigs.RAST.CDS.2552, ERR2221407.contigs.RAST.CDS.1195, ERR2221407.contigs.RAST.CDS.2631, ERR2221407.contigs.RAST.CDS.1982, ERR2221407.contigs.RAST.CDS.2488, ERR2221407.contigs.RAST.CDS.3601, ERR2221407.contigs.RAST.CDS.1421, ERR2221407.contigs.RAST.CDS.1420, ERR2221407.contigs.RAST.CDS.3600, ERR2221407.contigs.RAST.CDS.1968, ERR2221407.contigs.RAST.CDS.1264, ERR2221407.contigs.RAST.CDS.2556, ERR2221407.contigs.RAST.CDS.1017, ERR2221407.contigs.RAST.CDS.2758, ERR2221407.contigs.RAST.CDS.1338, ERR2221407.contigs.RAST.CDS.2487, ERR2221407.contigs.RAST.CDS.1180, ERR2221407.contigs.RAST.CDS.2485, ERR2221407.contigs.RAST.CDS.2789, ERR2221407.contigs.RAST.CDS.2111, ERR2221407.contigs.RAST.CDS.2719, ERR2221407.contigs.RAST.CDS.2486

Subsystem: Glycolysis/gluconeogenesis